Listeria_monocytogenes_4a_L99 (opencobra/cobratoolbox): Histidine metabolism
Organism: Listeria monocytogenes
11 reactions and 13 genes.

1. ATP phosphoribosyltransferase (ATPPRT), EC 2.4.2.17
   ATP + 5-Phospho-alpha-D-ribose 1-diphosphate → Diphosphate + 1-(5-Phosphoribosyl)-ATP  (cytosol)
   Genes: 565047.3.peg.590 or (565047.3.peg.591)

2. phosphoribosyl-ATP pyrophosphatase (PRATPP), EC 3.6.1.31
   H2O + 1-(5-Phosphoribosyl)-ATP → H+ + Diphosphate + 1-(5-Phosphoribosyl)-AMP  (cytosol)
   Genes: 565047.3.peg.583 and 565047.3.peg.584

3. phosphoribosyl-AMP cyclohydrolase (PRAMPC), EC 3.5.4.19
   H2O + 1-(5-Phosphoribosyl)-AMP → 1-(5-Phosphoribosyl)-5-[(5-phosphoribosylamino)methylideneamino]imidazole-4-carboxamide  (cytosol)
   Genes: 565047.3.peg.583 and 565047.3.peg.584

4. 1-(5-phosphoribosyl)-5-[(5-phosphoribosylamino)methylideneamino)imidazole-4-carboxamide isomerase (PRMICI), EC 5.3.1.16
   1-(5-Phosphoribosyl)-5-[(5-phosphoribosylamino)methylideneamino]imidazole-4-carboxamide ⇌ 5-[(5-phospho-1-deoxyribulos-1-ylamino)methylideneamino]-1-(5-phosphoribosyl)imidazole-4-carboxamide  (cytosol)
   Genes: 565047.3.peg.586

5. Imidazole-glycerol-3-phosphate synthase (IG3PS), EC 2.4.2.-, 4.1.3.-, 4.3.2.
   L-glutamine + 5-[(5-phospho-1-deoxyribulos-1-ylamino)methylideneamino]-1-(5-phosphoribosyl)imidazole-4-carboxamide → H+ + L-glutamate(1-) + 5-Amino-1-(5-Phospho-D-ribosyl)imidazole-4-carboxamide + D-erythro-1-(Imidazol-4-yl)glycerol 3-phosphate  (cytosol)
   Genes: 565047.3.peg.585 and 565047.3.peg.587

6. imidazoleglycerol-phosphate dehydratase (IGPDH), EC 4.2.1.19
   D-erythro-1-(Imidazol-4-yl)glycerol 3-phosphate → H2O + 3-(Imidazol-4-yl)-2-oxopropyl phosphate  (cytosol)
   Genes: 565047.3.peg.588

7. Histidinol-phosphate aminotransferase (EC 2.6.1.9) (HSTPTr)
   2-Oxoglutarate + L-Histidinol phosphate ⇌ L-glutamate(1-) + 3-(Imidazol-4-yl)-2-oxopropyl phosphate  (cytosol)
   Genes: 565047.3.peg.2008 and (565047.3.peg.2404 or 565047.3.peg.2008)

8. histidinol-phosphatase (HISTP), EC 3.1.3.15
   H2O + L-Histidinol phosphate → phosphate + L-Histidinol  (cytosol)
   Genes: 565047.3.peg.592

9. L-histidinol:NAD+ oxidoreductase (HISTDOX)
   NAD+ + L-Histidinol ⇌ H+ + NADH + L-Histidinal  (cytosol)
   Genes: 565047.3.peg.589

10. L-histidinal:NAD+ oxidoreductase (HISTLOX)
   H2O + NAD+ + L-Histidinal → 2 H+ + NADH + L-histidine  (cytosol)
   Genes: 565047.3.peg.589

11. iad[c] amidohydrolase (INHINDH)
   H2O + Indole-3-acetamide → Ammonium + indole-3-acetate  (cytosol)
   Genes: 565047.3.peg.310